Pichia pastoris (Fxe/biomodels): Citrate cycle (TCA cycle)
Organism: Komagataella pastoris
18 reactions.

1. (S)-malate:NAD+ oxidoreductase (r63)
   NAD+ + (S)-Malate <-> H+ + NADH + Oxaloacetate  (mitochondria)

2. acetyl-CoA:oxaloacetate C-acetyltransferase (thioester-hydrolysing) (r420)
   Acetyl-CoA + Oxaloacetate + H2O -> CoA + Citrate  (mitochondria)

3. citrate hydroxymutase (r918)
   Citrate <-> Isocitrate  (mitochondria)

4. Isocitrate:NADP+ oxidoreductase (r70)
   NAD+ + Isocitrate -> H+ + NADH + Oxalosuccinate  (mitochondria)

5. oxalosuccinate carboxy-lyase (2-oxoglutarate-forming) (r68)
   Oxalosuccinate -> CO2 + 2-Oxoglutarate  (mitochondria)

6. oxoglutarate dehydrogenase (succinyl-transferring); (r172)
   Thiamin diphosphate + 2-Oxoglutarate -> CO2 + 3-Carboxy-1-hydroxypropyl-ThPP  (mitochondria)

7. 2-oxoglutarate dehydrogenase complex: oxoglutarate dehydrogenase (r173)
   Enzyme N6-(lipoyl)lysine + 3-Carboxy-1-hydroxypropyl-ThPP -> Thiamin diphosphate + [Dihydrolipoyllysine-residue succinyltransferase] S-succinyldihydrolipoyllysine  (mitochondria)

8. succinyl-CoA:enzyme N6-(dihydrolipoyl)lysine S-succinyltransferase (r403)
   CoA + [Dihydrolipoyllysine-residue succinyltransferase] S-succinyldihydrolipoyllysine -> Enzyme N6-(dihydrolipoyl)lysine + Succinyl-CoA  (mitochondria)

9. Succinate:CoA ligase (GDP-forming) (r1049)
   CoA + GTP + Succinate <-> Orthophosphate + Succinyl-CoA + GDP  (mitochondria)

10. enzyme N6-(dihydrolipoyl)lysine:NAD+ oxidoreductase (r276)
   Enzyme N6-(dihydrolipoyl)lysine + NAD+ -> H+ + Enzyme N6-(lipoyl)lysine + NADH  (mitochondria)

11. acetyl-CoA:oxaloacetate C-acetyltransferase (thioester-hydrolysing) (r421)
   Acetyl-CoA + H2O + Oxaloacetate -> CoA + Citrate  (peroxisome)

12. citrate hydroxymutase (r919)
   Citrate <-> Isocitrate  (peroxisome)

13. (S)-malate hydro-lyase (fumarate-forming) (r909)
   (S)-Malate <-> H2O + Fumarate  (mitochondria)

14. (S)-malate hydro-lyase (fumarate-forming) (r910)
   (S)-Malate <-> H2O + Fumarate  (cytoplasm)

15. citrate hydroxymutase (r920)
   Citrate <-> Isocitrate  (cytoplasm)

16. Isocitrate:NADP+ oxidoreductase (r69)
   NADP+ + Isocitrate -> H+ + NADPH + Oxalosuccinate  (cytoplasm)

17. oxalosuccinate carboxy-lyase (2-oxoglutarate-forming) (r67)
   Oxalosuccinate -> CO2 + 2-Oxoglutarate  (cytoplasm)

18. (S)-malate:NAD+ oxidoreductase (r1104)
   NAD+ + (S)-Malate <-> NADH + H+ + Oxaloacetate  (cytoplasm)